AGORA2 Klebsiella pneumoniae KCTC 2242: Glycerophospholipid metabolism (part 2 of 2)
Organism: Klebsiella pneumoniae KCTC 2242
209 reactions and 90 genes.
Reactions are grouped by the subsystem they have in other AGORA2 strains.

reaction | equation | compartment | EC | gene rule | PMID
PSSAAI17: anteisoheptadecanoyl-CDPdiacylglycerol-serine O-phosphatidyltransferase | CDP-1,2-dianteisoheptadecanoylglycerol (14-methyl-hexadecanoyl, anteiso-C17) + L-serine -> CMP + H+ + Phosphatidylserine (14-methyl-hexadecanoyl, anteiso-C17) | cytoplasm | 2.7.8.8 | KPN2242_RS18400 | -
PSDAI17: anteisoheptadecanoyl-phosphatidylserine decarboxylase | H+ + Phosphatidylserine (14-methyl-hexadecanoyl, anteiso-C17) -> CO2 + Phosphatidylethanolamine (14-methyl-hexadecanoyl, anteiso-C17) | cytoplasm | 4.1.1.65 | KPN2242_RS00910 | -
G3PATI14: isotetradecanoyl-glycerol-3-phosphate O-acyltransferase | Glycerol 3-phosphate + H+ + fa1coa,Iso-C14:0 CoA Isotetradecanoyl-CoA -> 1-isotetradecanoyl-sn-glycerol 3-phosphate (12-methyl-tridecanoyl, iso-C14) + CoA | cytoplasm | 2.3.1.15 | WP_004144530.1 or KPN2242_RS00190 or (KPN2242_RS21310 and KPN2242_RS08935) | -
ACOAAGPATI14: isotetradecanoyl-1-acylglycerol-3-phosphate O-acyltransferase | 1-isotetradecanoyl-sn-glycerol 3-phosphate (12-methyl-tridecanoyl, iso-C14) + fa1coa,Iso-C14:0 CoA Isotetradecanoyl-CoA -> CoA + H+ + 1,2-diisotetradecanoyl-sn-glycerol 3-phosphate (12-methyl-tridecanoyl, iso-C14) | cytoplasm | 2.3.1.51 | KPN2242_RS21165 or WP_002916826.1 | -
DASYNI14: isotetradecanoyl-phosphatidate cytidylyltransferase | CTP + H+ + 1,2-diisotetradecanoyl-sn-glycerol 3-phosphate (12-methyl-tridecanoyl, iso-C14) -> CDP-1,2-diisotetradecanoylglycerol (12-methyl-tridecanoyl, iso-C14) + Diphosphate | cytoplasm | 2.7.7.41 | WP_002889318.1 or KPN2242_RS03595 | -
PGSAI14: isotetradecanoyl-CDPdiacylglycerolsn-glycerol-3-phosphate 3-phosphatidyltransferase | CDP-1,2-diisotetradecanoylglycerol (12-methyl-tridecanoyl, iso-C14) + Glycerol 3-phosphate -> CMP + H+ + Phosphatidylglycerophosphate (12-methyltridecanoyl, iso-C14) | cytoplasm | 2.7.8.5 | KPN2242_RS15675 or WP_004141115.1 | -
PGPPI14: isotetradecanoyl-Phosphatidylglycerophosphate phosphohydrolase | H2O + Phosphatidylglycerophosphate (12-methyltridecanoyl, iso-C14) -> Phosphatidylglycerol (12-methyltridecanoyl, iso-C14) + phosphate | cytoplasm | 3.1.3.27 | KPN2242_RS04510 or WP_004177266.1 or WP_002901779.1 or KPN2242_RS09990 | -
PSSAI14: isotetradecanoyl-CDPdiacylglycerol-serine O-phosphatidyltransferase | CDP-1,2-diisotetradecanoylglycerol (12-methyl-tridecanoyl, iso-C14) + L-serine -> CMP + H+ + Phosphatidylserine (12-methyl-tridecanoyl, iso-C14) | cytoplasm | 2.7.8.8 | KPN2242_RS18400 | -
PSDI14: isotetradecanoyl-phosphatidylserine decarboxylase | H+ + Phosphatidylserine (12-methyl-tridecanoyl, iso-C14) -> CO2 + Phosphatidylethanolamine (12-methyl-tridecanoyl, iso-C14) | cytoplasm | 4.1.1.65 | KPN2242_RS00910 | -
G3PATI15: isopentadecanoyl-glycerol-3-phosphate O-acyltransferase | Glycerol 3-phosphate + H+ + fa3coa,Iso-C15:0 CoA Isopentadecanoyl-CoA -> 1-isopentadecanoyl-sn-glycerol 3-phosphate (13-methyl-tetradecanoyl, iso-C15) + CoA | cytoplasm | 2.3.1.15 | WP_004144530.1 or KPN2242_RS00190 or (KPN2242_RS08935 and KPN2242_RS21310) | -
ACOAAGPATI15: isopentadecanoyl-1-acylglycerol-3-phosphate O-acyltransferase | 1-isopentadecanoyl-sn-glycerol 3-phosphate (13-methyl-tetradecanoyl, iso-C15) + fa3coa,Iso-C15:0 CoA Isopentadecanoyl-CoA -> CoA + H+ + 1,2-diisopentadecanoyl-sn-glycerol 3-phosphate (13-methyl-tetradecanoyl, iso-C15) | cytoplasm | 2.3.1.51 | KPN2242_RS21165 or WP_002916826.1 | -
DASYNI15: isopentadecanoyl-phosphatidate cytidylyltransferase | CTP + H+ + 1,2-diisopentadecanoyl-sn-glycerol 3-phosphate (13-methyl-tetradecanoyl, iso-C15) -> CDP-1,2-diisopentadecanoylglycerol (13-methyl-tetradecanoyl, iso-C15) + Diphosphate | cytoplasm | 2.7.7.41 | WP_002889318.1 or KPN2242_RS03595 | -
PGSAI15: isopentadecanoyl-CDPdiacylglycerolsn-glycerol-3-phosphate 3-phosphatidyltransferase | CDP-1,2-diisopentadecanoylglycerol (13-methyl-tetradecanoyl, iso-C15) + Glycerol 3-phosphate -> CMP + H+ + Phosphatidylglycerophosphate (13-methyltetradecanoyl, iso-C15) | cytoplasm | 2.7.8.5 | WP_004141115.1 or KPN2242_RS15675 | -
PGPPI15: isopentadecanoyl-Phosphatidylglycerophosphate phosphohydrolase | H2O + Phosphatidylglycerophosphate (13-methyltetradecanoyl, iso-C15) -> Phosphatidylglycerol (13-methyltetradecanoyl, iso-C15) + phosphate | cytoplasm | 3.1.3.27 | WP_004177266.1 or KPN2242_RS04510 or WP_002901779.1 or KPN2242_RS09990 | -
PSSAI15: isopentadecanoyl-CDPdiacylglycerol-serine O-phosphatidyltransferase | CDP-1,2-diisopentadecanoylglycerol (13-methyl-tetradecanoyl, iso-C15) + L-serine -> CMP + H+ + Phosphatidylserine (13-methyl-tetradecanoyl, iso-C15) | cytoplasm | 2.7.8.8 | KPN2242_RS18400 | -
PSDI15: isopentadecanoyl-phosphatidylserine decarboxylase | H+ + Phosphatidylserine (13-methyl-tetradecanoyl, iso-C15) -> CO2 + Phosphatidylethanolamine (13-methyl-tetradecanoyl, iso-C15) | cytoplasm | 4.1.1.65 | KPN2242_RS00910 | -
G3PATI16: isohexadecanoyl-glycerol-3-phosphate O-acyltransferase | Glycerol 3-phosphate + H+ + fa6coa,Iso-C16:0 CoA Isohexadecanoyl-CoA -> 1-isohexadecanoyl-sn-glycerol 3-phosphate (14-methyl-pentadecanoyl, iso-C16) + CoA | cytoplasm | 2.3.1.15 | WP_004144530.1 or KPN2242_RS00190 or (KPN2242_RS21310 and KPN2242_RS08935) | -
ACOAAGPATI16: isohexadecanoyl-1-acylglycerol-3-phosphate O-acyltransferase | 1-isohexadecanoyl-sn-glycerol 3-phosphate (14-methyl-pentadecanoyl, iso-C16) + fa6coa,Iso-C16:0 CoA Isohexadecanoyl-CoA -> CoA + H+ + 1,2-diisohexadecanoyl-sn-glycerol 3-phosphate (14-methyl-pentadecanoyl, iso-C16) | cytoplasm | 2.3.1.51 | KPN2242_RS21165 or WP_002916826.1 | -
DASYNI16: isohexadecanoyl-phosphatidate cytidylyltransferase | CTP + H+ + 1,2-diisohexadecanoyl-sn-glycerol 3-phosphate (14-methyl-pentadecanoyl, iso-C16) -> CDP-1,2-diisohexadecanoylglycerol (14-methyl-pentadecanoyl, iso-C16) + Diphosphate | cytoplasm | 2.7.7.41 | KPN2242_RS03595 or WP_002889318.1 | -
PGSAI16: isohexadecanoyl-CDPdiacylglycerolsn-glycerol-3-phosphate 3-phosphatidyltransferase | CDP-1,2-diisohexadecanoylglycerol (14-methyl-pentadecanoyl, iso-C16) + Glycerol 3-phosphate -> CMP + H+ + Phosphatidylglycerophosphate (14-methylpentadecanoyl, iso-C16) | cytoplasm | 2.7.8.5 | KPN2242_RS15675 or WP_004141115.1 | -
PGPPI16: isohexadecanoyl-Phosphatidylglycerophosphate phosphohydrolase | H2O + Phosphatidylglycerophosphate (14-methylpentadecanoyl, iso-C16) -> Phosphatidylglycerol (14-methylpentadecanoyl, iso-C16) + phosphate | cytoplasm | 3.1.3.27 | WP_004177266.1 or KPN2242_RS04510 or WP_002901779.1 or KPN2242_RS09990 | -
PSSAI16: isohexadecanoyl-CDPdiacylglycerol-serine O-phosphatidyltransferase | CDP-1,2-diisohexadecanoylglycerol (14-methyl-pentadecanoyl, iso-C16) + L-serine -> CMP + H+ + Phosphatidylserine (14-methyl-pentadecanoyl, iso-C16) | cytoplasm | 2.7.8.8 | KPN2242_RS18400 | -
PSDI16: isohexadecanoyl-phosphatidylserine decarboxylase | H+ + Phosphatidylserine (14-methyl-pentadecanoyl, iso-C16) -> CO2 + Phosphatidylethanolamine (14-methyl-pentadecanoyl, iso-C16) | cytoplasm | 4.1.1.65 | KPN2242_RS00910 | -
G3PATI17: isoheptadecanoyl-glycerol-3-phosphate O-acyltransferase | Glycerol 3-phosphate + fa11coa, Iso-C17:0 CoA Isoheptadecanoyl-CoA -> 1-isoheptadecanoyl-sn-glycerol 3-phosphate (15-methyl-hexadecanoyl, iso-C17) + CoA | cytoplasm | 2.3.1.15 | KPN2242_RS00190 or WP_004144530.1 or (KPN2242_RS08935 and KPN2242_RS21310) | -
ACOAAGPATI17: isoheptadecanoyl-1-acylglycerol-3-phosphate O-acyltransferase | 1-isoheptadecanoyl-sn-glycerol 3-phosphate (15-methyl-hexadecanoyl, iso-C17) + fa11coa, Iso-C17:0 CoA Isoheptadecanoyl-CoA -> CoA + 1,2-diisoheptadecanoyl-sn-glycerol 3-phosphate (15-methyl-hexadecanoyl, iso-C17) | cytoplasm | 2.3.1.51 | WP_002916826.1 or KPN2242_RS21165 | -
DASYNI17: isoheptadecanoyl-phosphatidate cytidylyltransferase | CTP + H+ + 1,2-diisoheptadecanoyl-sn-glycerol 3-phosphate (15-methyl-hexadecanoyl, iso-C17) -> CDP-1,2-diisoheptadecanoylglycerol (15-methyl-hexadecanoyl, iso-C17) + Diphosphate | cytoplasm | 2.7.7.41 | KPN2242_RS03595 or WP_002889318.1 | -
PGSAI17: isoheptadecanoyl-CDPdiacylglycerolsn-glycerol-3-phosphate 3-phosphatidyltransferase | CDP-1,2-diisoheptadecanoylglycerol (15-methyl-hexadecanoyl, iso-C17) + Glycerol 3-phosphate -> CMP + H+ + Phosphatidylglycerophosphate (15-methyl-hexadecanoyl, iso-C17) | cytoplasm | 2.7.8.5 | KPN2242_RS15675 or WP_004141115.1 | -
PGPPI17: isoheptadecanoyl-Phosphatidylglycerophosphate phosphohydrolase | H2O + Phosphatidylglycerophosphate (15-methyl-hexadecanoyl, iso-C17) -> Phosphatidylglycerol (15-methyl-hexadecanoyl, iso-C17) + phosphate | cytoplasm | 3.1.3.27 | WP_004177266.1 or KPN2242_RS04510 or KPN2242_RS09990 or WP_002901779.1 | -
PSSAI17: isoheptadecanoyl-CDPdiacylglycerol-serine O-phosphatidyltransferase | CDP-1,2-diisoheptadecanoylglycerol (15-methyl-hexadecanoyl, iso-C17) + L-serine -> CMP + H+ + Phosphatidylserine (15-methyl-hexadecanoyl, iso-C17) | cytoplasm | 2.7.8.8 | KPN2242_RS18400 | -
PSDI17: isoheptadecanoyl-phosphatidylserine decarboxylase | H+ + Phosphatidylserine (15-methyl-hexadecanoyl, iso-C17) -> CO2 + Phosphatidylethanolamine (15-methyl-hexadecanoyl, iso-C17) | cytoplasm | 4.1.1.65 | KPN2242_RS00910 | -
G3PD2: glycerol-3-phosphate dehydrogenase (NADP) | Glycerol 3-phosphate + NADP+ -> Dihydroxyacetone phosphate + H+ + NADPH | cytoplasm | 1.1.1.94 | KPN2242_RS23820 or KPN2242_RS23820 | -
G3PD5: glycerol-3-phosphate dehydrogenase (ubiquinone-8) | Glycerol 3-phosphate + Ubiquinone-8 -> Dihydroxyacetone phosphate + Ubiquinol-8 | cytoplasm | 1.1.99.5 | WP_004901088.1 | -
G3PD6: glycerol-3-phosphate dehydrogenase (menaquinone-8) | Glycerol 3-phosphate + Menaquinone 8 -> Dihydroxyacetone phosphate + Menaquinol 8 | cytoplasm | 1.1.99.5 | KPN2242_RS22960 or (KPN2242_RS17040 and (KPN2242_RS17045 or WP_004899550.1)) | -
G3PD7: glycerol-3-phosphate dehydrogenase (demethylmenaquinone-8) | 2-Demethylmenaquinone 8 + Glycerol 3-phosphate -> 2-Demethylmenaquinol 8 + Dihydroxyacetone phosphate | cytoplasm | 1.1.99.5 | KPN2242_RS22960 or ((KPN2242_RS17045 or WP_004899550.1) and KPN2242_RS17040) | -
G3PD8i: glycerol 3 phosphate dehydrogenase FAD irreversible | FAD + Glycerol 3-phosphate -> Dihydroxyacetone phosphate + FADH2 | cytoplasm | - | WP_004899550.1 or KPN2242_RS17045 or KPN2242_RS22960 or KPN2242_RS17040 or WP_004901088.1 | -
PSSA140: Phosphatidylserine syntase (n-C14:0) | CDP-1,2-ditetradecanoylglycerol + L-serine -> CMP + H+ + phosphatidylserine (ditetradecanoyl, n-C14:0) | cytoplasm | 2.7.8.8 | KPN2242_RS18400 | -
PSD140: Phosphatidylserine decarboxylase (n-C14:0) | H+ + phosphatidylserine (ditetradecanoyl, n-C14:0) -> CO2 + phosphatidylethanolamine (ditetradecanoyl, n-C14:0) | cytoplasm | 4.1.1.65 | KPN2242_RS00910 | -
ALAAH: N-Acyl-L-amino-acid amidohydrolase | N-Acyl-L-amino acid + H2O <-> R total + H+ + L-2-Amino acid | cytoplasm | - | WP_002913766.1 | -
CHLPCTD: Choline Phosphate Cytididyltransferase | choline phosphate(1-) + CTP + H+ -> CDPcholine + Diphosphate | cytoplasm | 2.7.7.15 | WP_071526609.1 | -
AAGPT: 1-Alkyl-2-acylglycerol: choline phosphotransferase | 1-alkyl 2-acylglycerol + CDPcholine <-> 1-alkyl 2-acylglycerol 3-phosphocholine + CMP + H2O + H+ | cytoplasm | - | WP_029884310.1 | -
CDPCCPT: CDP-choline:1-alkyl-2-acetylglycerol cholinephosphotransferase | 1-Alkyl-2-acetyl-sn-glycerol + CDPcholine <-> 2-Acetyl-1-alkyl-sn-glycero-3-phosphocholine + CMP + H+ | cytoplasm | - | WP_029884310.1 | -
CPCTDTX: Choline-Phosphate Cytidylyltransferase | CTP + H+ + N-Trimethyl-2-aminoethylphosphonate -> CMP-N-trimethyl-2-aminoethylphosphonate + Diphosphate | cytoplasm | 2.7.7.15 | WP_071526609.1 | -
DAGK120: diacylglycerol kinase (n-C12:0) | 1,2-Diacyl-sn-glycerol (didodecanoyl, n-C12:0) + ATP -> ADP + H+ + 1,2-didodecanoyl-sn-glycerol 3-phosphate | cytoplasm | 2.7.1.107 | KPN2242_RS00195 or WP_002884819.1 | -
DAGK140: diacylglycerol kinase (n-C14:0) | 1,2-Diacyl-sn-glycerol (ditetradecanoyl, n-C14:0) + ATP -> ADP + H+ + 1,2-ditetradecanoyl-sn-glycerol 3-phosphate | cytoplasm | 2.7.1.107 | KPN2242_RS00195 or WP_002884819.1 | -
DAGK141: diacylglycerol kinase (n-C14:1) | 1,2-Diacyl-sn-glycerol (ditetradec-7-enoyl, n-C14:1) + ATP -> ADP + H+ + 1,2-ditetradec-7-enoyl-sn-glycerol 3-phosphate | cytoplasm | 2.7.1.107 | KPN2242_RS00195 or WP_002884819.1 | -
DAGK160: diacylglycerol kinase (n-C16:0) | 1,2-Diacyl-sn-glycerol (dihexadecanoyl, n-C16:0) + ATP -> ADP + H+ + 1,2-dihexadecanoyl-sn-glycerol 3-phosphate | cytoplasm | 2.7.1.107 | KPN2242_RS00195 or WP_002884819.1 | -
DAGK161: diacylglycerol kinase (n-C16:1) | 1,2-Diacyl-sn-glycerol (dihexadec-9-enoyl, n-C16:1) + ATP -> ADP + H+ + 1,2-dihexadec-9-enoyl-sn-glycerol 3-phosphate | cytoplasm | 2.7.1.107 | KPN2242_RS00195 or WP_002884819.1 | -
DAGK180: diacylglycerol kinase (n-C18:0) | 1,2-Diacyl-sn-glycerol (dioctadecanoyl, n-C18:0) + ATP -> ADP + H+ + 1,2-dioctadecanoyl-sn-glycerol 3-phosphate | cytoplasm | 2.7.1.107 | WP_002884819.1 or KPN2242_RS00195 | -
DAGK181: diacylglycerol kinase (n-C18:1) | 1,2-Diacyl-sn-glycerol (dioctadec-11-enoyl, n-C18:1) + ATP -> ADP + H+ + 1,2-dioctadec-11-enoyl-sn-glycerol 3-phosphate | cytoplasm | 2.7.1.107 | WP_002884819.1 or KPN2242_RS00195 | -
EPCTX: Ethanolamine-Phosphate Cytidylyltransferase | (2-Aminoethyl)phosphonate + CTP + H+ -> CMP-2-aminoethylphosphonate + Diphosphate | cytoplasm | 2.7.7.14 | KPN2242_RS06540 | -
GPDDA1: Glycerophosphodiester Phosphodiesterase (Glycerophosphocholine) | sn-Glycero-3-phosphocholine + H2O -> Choline + Glycerol 3-phosphate + H+ | cytoplasm | 3.1.4.2, 3.1.4.46 | WP_004222322.1 or WP_004889425.1 or KPN2242_RS03890 or KPN2242_RS23045 or WP_004222792.1 or KPN2242_RS01815 or WP_014599218.1 or KPN2242_RS17030 | -
CHOLDH: Choline dehydrogenase (NADP) | Choline + NADP+ <-> betaine aldehyde + H+ + NADPH | cytoplasm | - | KPN2242_RS01605 or WP_004224721.1 or WP_009307654.1 or KPN2242_RS24200 or WP_004190773.1 or KPN2242_RS14610 or WP_004900746.1 or WP_004901183.1 or KPN2242_RS26135 or WP_004178400.1 or KPN2242_RS23340 or KPN2242_RS13555 or WP_004151585.1 or KPN2242_RS11535 or KPN2242_RS12720 | -
HMR_0634: Phosphatidylcholine:Sterol O-Acyltransferase | cholesterol + Phosphatidylcholine -> lysophosphatidylcholine + cholesterol ester | cytoplasm | 2.3.1.43 | KPN2242_RS07205 or WP_004183475.1 | -
LPCHOL23AM: Lysolecithin 2,3-acylmutase | 2-Acyl-Sn-Glycero-3-Phosphocholine <-> lysophosphatidylcholine | cytoplasm | - | KPN2242_RS21950 or WP_004900886.1 | -
IAHDGK: anteisoheptadecanoyl-Diacylglycerol kinase | 1,2-Dianteisoheptadecanoyl-sn-glycerol + ATP -> ADP + H+ + 1,2-dianteisoheptadecanoyl-sn-glycerol 3-phosphate (14-methyl-hexadecanoyl, anteiso-C17) | cytoplasm | 2.7.1.107 | WP_002884819.1 or KPN2242_RS00195 | -
IAPDGK: anteisopentadecanoyl-Diacylglycerol kinase | 1,2-Dianteisopentadecanoyl-sn-glycerol + ATP -> ADP + H+ + 1,2-dianteisopentadecanoyl-sn-glycerol 3-phosphate (12-methyl-tetradecanoyl, anteiso-C15) | cytoplasm | 2.7.1.107 | WP_002884819.1 or KPN2242_RS00195 | -
IHDGK: isoheptadecanoyl-Diacylglycerol kinase | 1,2-Diisoheptadecanoyl-sn-glycerol + ATP -> ADP + H+ + 1,2-diisoheptadecanoyl-sn-glycerol 3-phosphate (15-methyl-hexadecanoyl, iso-C17) | cytoplasm | 2.7.1.107 | WP_002884819.1 or KPN2242_RS00195 | -
IHXDGK: isohexadecanoyl-Diacylglycerol kinase | 1,2-Diisohexadecanoyl-sn-glycerol + ATP -> ADP + H+ + 1,2-diisohexadecanoyl-sn-glycerol 3-phosphate (14-methyl-pentadecanoyl, iso-C16) | cytoplasm | 2.7.1.107 | WP_002884819.1 or KPN2242_RS00195 | -
IPDGK: isopentadecanoyl-Diacylglycerol kinase | 1,2-Diisopentadecanoyl-sn-glycerol + ATP -> ADP + H+ + 1,2-diisopentadecanoyl-sn-glycerol 3-phosphate (13-methyl-tetradecanoyl, iso-C15) | cytoplasm | 2.7.1.107 | WP_002884819.1 or KPN2242_RS00195 | -
ITDGK: isotetradecanoyl-Diacylglycerol kinase | 1,2-Diisotetradecanoyl-sn-glycerol + ATP -> ADP + H+ + 1,2-diisotetradecanoyl-sn-glycerol 3-phosphate (12-methyl-tridecanoyl, iso-C14) | cytoplasm | 2.7.1.107 | KPN2242_RS00195 or WP_002884819.1 | -
LPLIPAL1E120: Lysophospholipase L1 (2-acylglycerophosphoethanolamine, n-C12:0) | 1-Acyl-sn-glycero-3-phosphoethanolamine (n-C12:0) + H2O -> laurate + sn-Glycero-3-phosphoethanolamine + H+ | cytoplasm | 3.1.1.5 | KPN2242_RS25730 or WP_002883412.1 | -
GPDDA2: Glycerophosphodiester phosphodiesterase (Glycerophosphoethanolamine) | sn-Glycero-3-phosphoethanolamine + H2O -> Ethanolamine + Glycerol 3-phosphate + H+ | cytoplasm | 3.1.4.46 | WP_004222792.1 or WP_014599218.1 or KPN2242_RS01815 or KPN2242_RS23045 or KPN2242_RS03890 or WP_004222322.1 or WP_004889425.1 or KPN2242_RS17030 | -
LPLIPAL1E140: Lysophospholipase L1 (2-acylglycerophosphoethanolamine, n-C14:0) | 1-Acyl-sn-glycero-3-phosphoethanolamine (n-C14:0) + H2O -> sn-Glycero-3-phosphoethanolamine + H+ + tetradecanoate (n-C14:0) | cytoplasm | 3.1.1.5 | WP_002883412.1 or KPN2242_RS25730 | -
LPLIPAL1E141: Lysophospholipase L1 (2-acylglycerophosphoethanolamine, n-C14:1) | 1-Acyl-sn-glycero-3-phosphoethanolamine (n-C14:1) + H2O -> sn-Glycero-3-phosphoethanolamine + H+ + tetradecenoate (n-C14:1) | cytoplasm | 3.1.1.5 | KPN2242_RS25730 or WP_002883412.1 | -
LPLIPAL1E160: Lysophospholipase L1 (2-acylglycerophosphoethanolamine, n-C16:0) | 1-Acyl-sn-glycero-3-phosphoethanolamine (n-C16:0) + H2O -> sn-Glycero-3-phosphoethanolamine + H+ + Hexadecanoate (n-C16:0) | cytoplasm | 3.1.1.5 | WP_002883412.1 or KPN2242_RS25730 | -
LPLIPAL1E161: Lysophospholipase L1 (2-acylglycerophosphoethanolamine, n-C16:1) | 1-Acyl-sn-glycero-3-phosphoethanolamine (n-C16:1) + H2O -> sn-Glycero-3-phosphoethanolamine + H+ + Hexadecenoate (n-C16:1) | cytoplasm | 3.1.1.5 | WP_002883412.1 or KPN2242_RS25730 | -
LPLIPAL1E180: Lysophospholipase L1 (2-acylglycerophosphoethanolamine, n-C18:0) | 1-Acyl-sn-glycero-3-phosphoethanolamine (n-C18:0) + H2O -> sn-Glycero-3-phosphoethanolamine + H+ + octadecanoate (n-C18:0) | cytoplasm | 3.1.1.5 | WP_002883412.1 or KPN2242_RS25730 | -
LPLIPAL1E181: Lysophospholipase L1 (2-acylglycerophosphoethanolamine, n-C18:1) | 1-Acyl-sn-glycero-3-phosphoethanolamine (n-C18:1) + H2O -> sn-Glycero-3-phosphoethanolamine + H+ + octadecenoate (n-C18:1) | cytoplasm | 3.1.1.5 | WP_002883412.1 or KPN2242_RS25730 | -
LPLIPAL1G120: Lysophospholipase L1 (2-acylglycerophosphoglycerol, n-C12:0) | 1-Acyl-sn-glycero-3-phosphoglycerol (n-C12:0) + H2O -> laurate + Glycerophosphoglycerol + H+ | cytoplasm | 3.1.1.5 | KPN2242_RS25730 or WP_002883412.1 | -
GPDDA4: Glycerophosphodiester phosphodiesterase (Glycerophosphoglycerol) | Glycerophosphoglycerol + H2O -> Glycerol 3-phosphate + Glycerol + H+ | cytoplasm | 3.1.4.46 | WP_004222322.1 or WP_004889425.1 or KPN2242_RS03890 or KPN2242_RS23045 or KPN2242_RS01815 or WP_014599218.1 or WP_004222792.1 or KPN2242_RS17030 | -
LPLIPAL1G140: Lysophospholipase L1 (2-acylglycerophosphoglycerol, n-C14:0) | 1-Acyl-sn-glycero-3-phosphoglycerol (n-C14:0) + H2O -> Glycerophosphoglycerol + H+ + tetradecanoate (n-C14:0) | cytoplasm | 3.1.1.5 | WP_002883412.1 or KPN2242_RS25730 | -
LPLIPAL1G141: Lysophospholipase L1 (2-acylglycerophosphoglycerol, n-C14:1) | 1-Acyl-sn-glycero-3-phosphoglycerol (n-C14:1) + H2O -> Glycerophosphoglycerol + H+ + tetradecenoate (n-C14:1) | cytoplasm | 3.1.1.5 | WP_002883412.1 or KPN2242_RS25730 | -
LPLIPAL1G160: Lysophospholipase L1 (2-acylglycerophosphoglycerol, n-C16:0) | 1-Acyl-sn-glycero-3-phosphoglycerol (n-C16:0) + H2O -> Glycerophosphoglycerol + H+ + Hexadecanoate (n-C16:0) | cytoplasm | 3.1.1.5 | WP_002883412.1 or KPN2242_RS25730 | -
LPLIPAL1G161: Lysophospholipase L1 (2-acylglycerophosphoglycerol, n-C16:1) | 1-Acyl-sn-glycero-3-phosphoglycerol (n-C16:1) + H2O -> Glycerophosphoglycerol + H+ + Hexadecenoate (n-C16:1) | cytoplasm | 3.1.1.5 | KPN2242_RS25730 or WP_002883412.1 | -
LPLIPAL1G180: Lysophospholipase L1 (2-acylglycerophosphoglycerol, n-C18:0) | 1-Acyl-sn-glycero-3-phosphoglycerol (n-C18:0) + H2O -> Glycerophosphoglycerol + H+ + octadecanoate (n-C18:0) | cytoplasm | 3.1.1.5 | WP_002883412.1 or KPN2242_RS25730 | -
LPLIPAL1G181: Lysophospholipase L1 (2-acylglycerophosphoglycerol, n-C18:1) | 1-Acyl-sn-glycero-3-phosphoglycerol (n-C18:1) + H2O -> Glycerophosphoglycerol + H+ + octadecenoate (n-C18:1) | cytoplasm | 3.1.1.5 | WP_002883412.1 or KPN2242_RS25730 | -
LPLIPAL2A120: Lysophospholipase L2 (2-acylglycerophosphotidate, n-C12:0) | 2-dodecanoyl-sn-glycerol 3-phosphate + H2O -> laurate + Glycerol 3-phosphate + 2 H+ | cytoplasm | 3.1.1.5 | KPN2242_RS25730 or WP_002883412.1 | -
LPLIPAL2A140: Lysophospholipase L2 (2-acylglycerophosphotidate, n-C14:0) | 2-tetradecanoyl-sn-glycerol 3-phosphate + H2O -> Glycerol 3-phosphate + 2 H+ + tetradecanoate (n-C14:0) | cytoplasm | 3.1.1.5 | KPN2242_RS25730 or WP_002883412.1 | -
LPLIPAL2A141: Lysophospholipase L2 (2-acylglycerophosphotidate, n-C14:1) | 2-tetradec-7-enoyl-sn-glycerol 3-phosphate + H2O -> Glycerol 3-phosphate + 2 H+ + tetradecenoate (n-C14:1) | cytoplasm | 3.1.1.5 | WP_002883412.1 or KPN2242_RS25730 | -
LPLIPAL2A160: Lysophospholipase L2 (2-acylglycerophosphotidate, n-C16:0) | 2-hexadecanoyl-sn-glycerol 3-phosphate + H2O -> Glycerol 3-phosphate + 2 H+ + Hexadecanoate (n-C16:0) | cytoplasm | 3.1.1.5 | KPN2242_RS25730 or WP_002883412.1 | -
LPLIPAL2A161: Lysophospholipase L2 (2-acylglycerophosphotidate, n-C16:1) | 2-hexadec-9-enoyl-sn-glycerol 3-phosphate + H2O -> Glycerol 3-phosphate + 2 H+ + Hexadecenoate (n-C16:1) | cytoplasm | 3.1.1.5 | KPN2242_RS25730 or WP_002883412.1 | -
LPLIPAL2A180: Lysophospholipase L2 (2-acylglycerophosphotidate, n-C18:0) | 2-octadecanoyl-sn-glycerol 3-phosphate + H2O -> Glycerol 3-phosphate + 2 H+ + octadecanoate (n-C18:0) | cytoplasm | 3.1.1.5 | KPN2242_RS25730 or WP_002883412.1 | -
LPLIPAL2A181: Lysophospholipase L2 (2-acylglycerophosphotidate, n-C18:1) | 2-octadec-11-enoyl-sn-glycerol 3-phosphate + H2O -> Glycerol 3-phosphate + 2 H+ + octadecenoate (n-C18:1) | cytoplasm | 3.1.1.5 | WP_002883412.1 or KPN2242_RS25730 | -
LPLIPAL2E120: Lysophospholipase L2 (2-acylglycerophosphoethanolamine, n-C12:0) | 2-Acyl-sn-glycero-3-phosphoethanolamine (n-C12:0) + H2O -> laurate + sn-Glycero-3-phosphoethanolamine + H+ | cytoplasm | 3.1.1.5 | KPN2242_RS25730 or WP_002883412.1 | -
LPLIPAL2E140: Lysophospholipase L2 (2-acylglycerophosphoethanolamine, n-C14:0) | 2-Acyl-sn-glycero-3-phosphoethanolamine (n-C14:0) + H2O -> sn-Glycero-3-phosphoethanolamine + H+ + tetradecanoate (n-C14:0) | cytoplasm | 3.1.1.5 | WP_002883412.1 or KPN2242_RS25730 | -
LPLIPAL2E141: Lysophospholipase L2 (2-acylglycerophosphoethanolamine, n-C14:1) | 2-Acyl-sn-glycero-3-phosphoethanolamine (n-C14:1) + H2O -> sn-Glycero-3-phosphoethanolamine + H+ + tetradecenoate (n-C14:1) | cytoplasm | 3.1.1.5 | KPN2242_RS25730 or WP_002883412.1 | -
LPLIPAL2E160: Lysophospholipase L2 (2-acylglycerophosphoethanolamine, n-C16:0) | 2-Acyl-sn-glycero-3-phosphoethanolamine (n-C16:0) + H2O -> sn-Glycero-3-phosphoethanolamine + H+ + Hexadecanoate (n-C16:0) | cytoplasm | 3.1.1.5 | WP_002883412.1 or KPN2242_RS25730 | -
LPLIPAL2E161: Lysophospholipase L2 (2-acylglycerophosphoethanolamine, n-C16:1) | 2-Acyl-sn-glycero-3-phosphoethanolamine (n-C16:1) + H2O -> sn-Glycero-3-phosphoethanolamine + H+ + Hexadecenoate (n-C16:1) | cytoplasm | 3.1.1.5 | WP_002883412.1 or KPN2242_RS25730 | -
LPLIPAL2E180: Lysophospholipase L2 (2-acylglycerophosphoethanolamine, n-C18:0) | 2-Acyl-sn-glycero-3-phosphoethanolamine (n-C18:0) + H2O -> sn-Glycero-3-phosphoethanolamine + H+ + octadecanoate (n-C18:0) | cytoplasm | 3.1.1.5 | WP_002883412.1 or KPN2242_RS25730 | -
LPLIPAL2E181: Lysophospholipase L2 (2-acylglycerophosphoethanolamine, n-C18:1) | 2-Acyl-sn-glycero-3-phosphoethanolamine (n-C18:1) + H2O -> sn-Glycero-3-phosphoethanolamine + H+ + octadecenoate (n-C18:1) | cytoplasm | 3.1.1.5 | KPN2242_RS25730 or WP_002883412.1 | -
LPLIPAL2G120: Lysophospholipase L2 (2-acylglycerophosphoglycerol, n-C12:0) | 2-Acyl-sn-glycero-3-phosphoglycerol (n-C12:0) + H2O -> laurate + Glycerophosphoglycerol + H+ | cytoplasm | 3.1.1.5 | KPN2242_RS25730 or WP_002883412.1 | -
LPLIPAL2G140: Lysophospholipase L2 (2-acylglycerophosphoglycerol, n-C14:0) | 2-Acyl-sn-glycero-3-phosphoglycerol (n-C14:0) + H2O -> Glycerophosphoglycerol + H+ + tetradecanoate (n-C14:0) | cytoplasm | 3.1.1.5 | KPN2242_RS25730 or WP_002883412.1 | -
LPLIPAL2G141: Lysophospholipase L2 (2-acylglycerophosphoglycerol, n-C14:1) | 2-Acyl-sn-glycero-3-phosphoglycerol (n-C14:1) + H2O -> Glycerophosphoglycerol + H+ + tetradecenoate (n-C14:1) | cytoplasm | 3.1.1.5 | KPN2242_RS25730 or WP_002883412.1 | -
LPLIPAL2G160: Lysophospholipase L2 (2-acylglycerophosphoglycerol, n-C16:0) | 2-Acyl-sn-glycero-3-phosphoglycerol (n-C16:0) + H2O -> Glycerophosphoglycerol + H+ + Hexadecanoate (n-C16:0) | cytoplasm | 3.1.1.5 | KPN2242_RS25730 or WP_002883412.1 | -
LPLIPAL2G161: Lysophospholipase L2 (2-acylglycerophosphoglycerol, n-C16:1) | 2-Acyl-sn-glycero-3-phosphoglycerol (n-C16:1) + H2O -> Glycerophosphoglycerol + H+ + Hexadecenoate (n-C16:1) | cytoplasm | 3.1.1.5 | KPN2242_RS25730 or WP_002883412.1 | -
LPLIPAL2G180: Lysophospholipase L2 (2-acylglycerophosphoglycerol, n-C18:0) | 2-Acyl-sn-glycero-3-phosphoglycerol (n-C18:0) + H2O -> Glycerophosphoglycerol + H+ + octadecanoate (n-C18:0) | cytoplasm | 3.1.1.5 | WP_002883412.1 or KPN2242_RS25730 | -
LPLIPAL2G181: Lysophospholipase L2 (2-acylglycerophosphoglycerol, n-C18:1) | 2-Acyl-sn-glycero-3-phosphoglycerol (n-C18:1) + H2O -> Glycerophosphoglycerol + H+ + octadecenoate (n-C18:1) | cytoplasm | 3.1.1.5 | WP_002883412.1 or KPN2242_RS25730 | -
SERPEAPH: Serine-phosphoethanolamine ethanolaminephosphohydrolase | H2O + Serine phosphoethanolamine <-> O-phosphonatoethanaminium(1-) + H+ + L-serine | cytoplasm | - | KPN2242_RS21215 or KPN2242_RS01590 | -
PETHCT: Phosphoethanolamine Cytidyltransferase | CTP + O-phosphonatoethanaminium(1-) + H+ -> CDP-ethanolamine(1-) + Diphosphate | cytoplasm | 2.7.7.14 | KPN2242_RS06540 | -
AGLPET: Alkyl Acylglycerol Phosphoethanolamine Transferase | 1-alkyl 2-acylglycerol + CDP-ethanolamine(1-) + H+ -> 1-alkyl 2-acylglycerol 3-phosphoethanolamine + CMP + H2O | cytoplasm | - | WP_002888562.1 or KPN2242_RS03070 | -
r0480: S-Adenosyl-L-Methionine:Ethanolamine-Phosphate N-Methyltransferase | S-Adenosyl-L-methionine + O-phosphonatoethanaminium(1-) <-> N-methylethanolaminium phosphate(1-) + S-Adenosyl-L-homocysteine + H+ | cytoplasm | 2.1.1.103 | WP_004150429.1 | -
MEAPCT: CTP:N-methylethanolamine-phosphate cytidylyltransferase | N-methylethanolaminium phosphate(1-) + CTP + H+ <-> CDP-N-methylethanolamine + Diphosphate | cytoplasm | - | WP_004174645.1 or KPN2242_RS19410 | -